AGORA2 Campylobacter jejuni subsp jejuni 1997 1: Fatty acid synthesis
Organism: Campylobacter jejuni subsp jejuni 1997 1
99 reactions and 7 genes.

- 2-methylpropionyl-ACP,isobutyryl-ACP + H+ + Malonyl-[acyl-carrier protein] => 4-methyl-3-oxo-pentanoyl-ACP + acyl carrier protein + CO2 in the cytosol. 2-methylpropionyl-ACPmalonyl-[acyl-carrier-protein] C-acyltransferase (decarboxylating) (EC 2.3.1.41), encoded by CJE16_RS03945 and (CJE16_RS05685 or CJE16_RS01115).
- 4-methyl-3-oxo-pentanoyl-ACP + H+ + NADPH <=> 4-methyl-3-hydroxy-pentanoyl-ACP + NADP+ in the cytosol. 4-methyl-3-oxo-pentanoyl-ACPNADP+ oxidoreductase (EC 1.1.1.100), encoded by CJE16_RS03980 or CJE16_RS00640.
- 3-methylbutanoyl-ACP,isovaleryl-ACP + H+ + Malonyl-[acyl-carrier protein] => 5-methyl-3-oxo-hexanoyl-ACP + acyl carrier protein + CO2 in the cytosol. 3-methylbutanoyl-ACPmalonyl-[acyl-carrier-protein] C-acyltransferase (decarboxylating) (EC 2.3.1.41), encoded by (CJE16_RS05685 or CJE16_RS01115) and CJE16_RS03945.
- 5-methyl-3-oxo-hexanoyl-ACP + H+ + NADPH <=> 5-methyl-3-hydroxy-hexanoyl-ACP + NADP+ in the cytosol. 5-methyl-3-oxo-hexanoyl-ACPNADP+ oxidoreductase (EC 1.1.1.100), encoded by CJE16_RS03980 or CJE16_RS00640.
- 5-methyl-3-hydroxy-hexanoyl-ACP => 5-methyl-trans-hex-2-enoyl-ACP + H2O in the cytosol. 5-methyl-3-hydroxy-hexanoyl-ACP hydro-lyase (EC 4.2.1.59), no gene assigned.
- 5-methyl-trans-hex-2-enoyl-ACP + H+ + NADH => 5-methyl-hexanoyl-ACP + NAD+ in the cytosol. 5-methyl-trans-hex-2-enoyl-ACPNAD+ oxidoreductase (A-specific) (EC 1.3.1.9), encoded by CJE16_RS06960.
- 5-methyl-hexanoyl-ACP + H+ + Malonyl-[acyl-carrier protein] => 7-methyl-3-oxo-octanoyl-ACP + acyl carrier protein + CO2 in the cytosol. 5-methyl-hexanoyl-ACPmalonyl-[acyl-carrier-protein] C-acyltransferase (decarboxylating) (EC 2.3.1.41), encoded by CJE16_RS03945 and (CJE16_RS05685 or CJE16_RS01115).
- 7-methyl-3-oxo-octanoyl-ACP + H+ + NADPH <=> 7-methyl-3-hydroxy-octanoyl-ACP + NADP+ in the cytosol. 7-methyl-3-oxo-octanoyl-ACPNADP+ oxidoreductase (EC 1.1.1.100), encoded by CJE16_RS00640 or CJE16_RS03980.
- 7-methyl-3-hydroxy-octanoyl-ACP => 7-methyl-trans-oct-2-enoyl-ACP + H2O in the cytosol. 7-methyl-3-hydroxy-octanoyl-ACP hydro-lyase (EC 4.2.1.59), no gene assigned.
- 7-methyl-trans-oct-2-enoyl-ACP + H+ + NADH => 7-methyl-octanoyl-ACP + NAD+ in the cytosol. 7-methyl-trans-oct-2-enoyl-ACPNAD+ oxidoreductase (A-specific) (EC 1.3.1.9), encoded by CJE16_RS06960.
- 7-methyl-octanoyl-ACP + H+ + Malonyl-[acyl-carrier protein] => 9-methyl-3-oxo-decanoyl-ACP + acyl carrier protein + CO2 in the cytosol. 7-methyl-octanoyl-ACPmalonyl-[acyl-carrier-protein] C-acyltransferase (decarboxylating) (EC 2.3.1.41), encoded by (CJE16_RS01115 or CJE16_RS05685) and CJE16_RS03945.
- 9-methyl-3-oxo-decanoyl-ACP + H+ + NADPH <=> 9-methyl-3-hydroxy-decanoyl-ACP + NADP+ in the cytosol. 9-methyl-3-oxo-decanoyl-ACPNADP+ oxidoreductase (EC 1.1.1.100), encoded by CJE16_RS03980 or CJE16_RS00640.
- 9-methyl-3-hydroxy-decanoyl-ACP => 9-methyl-trans-dec-2-enoyl-ACP + H2O in the cytosol. 9-methyl-3-hydroxy-decanoyl-ACP hydro-lyase (EC 4.2.1.59), no gene assigned.
- 9-methyl-trans-dec-2-enoyl-ACP + H+ + NADH => 9-methyl-decanoyl-ACP + NAD+ in the cytosol. 9-methyl-trans-dec-2-enoyl-ACPNAD+ oxidoreductase (A-specific) (EC 1.3.1.9), encoded by CJE16_RS06960.
- 9-methyl-decanoyl-ACP + H+ + Malonyl-[acyl-carrier protein] => 11-methyl-3-oxo-dodecanoyl-ACP + acyl carrier protein + CO2 in the cytosol. 9-methyl-decanoyl-ACPmalonyl-[acyl-carrier-protein] C-acyltransferase (decarboxylating) (EC 2.3.1.41), encoded by (CJE16_RS05685 or CJE16_RS01115) and CJE16_RS03945.
- 11-methyl-3-oxo-dodecanoyl-ACP + H+ + NADPH <=> 11-methyl-3-hydroxy-dodecanoyl-ACP + NADP+ in the cytosol. 11-methyl-3-oxo-dodecanoyl-ACPNADP+ oxidoreductase (EC 1.1.1.100), encoded by CJE16_RS00640 or CJE16_RS03980.
- 11-methyl-3-hydroxy-dodecanoyl-ACP => 11-methyl-trans-dodec-2-enoyl-ACP + H2O in the cytosol. 11-methyl-3-hydroxy-dodecanoyl-ACP hydro-lyase (EC 4.2.1.59), no gene assigned.
- 11-methyl-trans-dodec-2-enoyl-ACP + H+ + NADH => 11-methyl-dodecanoyl-ACP + NAD+ in the cytosol. 11-methyl-trans-dodec-2-enoyl-ACPNAD+ oxidoreductase (A-specific) (EC 1.3.1.9), encoded by CJE16_RS06960.
- 11-methyl-dodecanoyl-ACP + H+ + Malonyl-[acyl-carrier protein] => 13-methyl-3-oxo-tetra-decanoyl-ACP + acyl carrier protein + CO2 in the cytosol. 11-methyl-dodecanoyl-ACPmalonyl-[acyl-carrier-protein] C-acyltransferase (decarboxylating) (EC 2.3.1.41), encoded by (CJE16_RS01115 or CJE16_RS05685) and CJE16_RS03945.
- 13-methyl-3-oxo-tetra-decanoyl-ACP + H+ + NADPH <=> 13-methyl-3-hydroxy-tetra-decanoyl-ACP + NADP+ in the cytosol. 13-methyl-3-oxo-tetra-decanoyl-ACPNADP+ oxidoreductase (EC 1.1.1.100), encoded by CJE16_RS00640 or CJE16_RS03980.
- 13-methyl-3-hydroxy-tetra-decanoyl-ACP => 13-methyl-trans-tetra-dec-2-enoyl-ACP + H2O in the cytosol. 13-methyl-3-hydroxy-tetra-decanoyl-ACP hydro-lyase (EC 4.2.1.59), no gene assigned.
- 13-methyl-trans-tetra-dec-2-enoyl-ACP + H+ + NADH => 13-methyl-tetra-decanoyl-ACP + NAD+ in the cytosol. 13-methyl-trans-tetra-dec-2-enoyl-ACPNAD+ oxidoreductase (A-specific) (EC 1.3.1.9), encoded by CJE16_RS06960.
- 13-methyl-tetra-decanoyl-ACP + H+ + Malonyl-[acyl-carrier protein] => 15-methyl-3-oxo-hexa-decanoyl-ACP + acyl carrier protein + CO2 in the cytosol. 13-methyl-tetra-decanoyl-ACPmalonyl-[acyl-carrier-protein] C-acyltransferase (decarboxylating) (EC 2.3.1.41), encoded by (CJE16_RS01115 or CJE16_RS05685) and CJE16_RS03945.
- 15-methyl-3-oxo-hexa-decanoyl-ACP + H+ + NADPH <=> 15-methyl-3-hydroxy-hexa-decanoyl-ACP + NADP+ in the cytosol. 15-methyl-3-oxo-hexa-decanoyl-ACPNADP+ oxidoreductase (EC 1.1.1.100), encoded by CJE16_RS00640 or CJE16_RS03980.
- 15-methyl-3-hydroxy-hexa-decanoyl-ACP => 15-methyl-trans-hexa-dec-2-enoyl-ACP + H2O in the cytosol. 15-methyl-3-hydroxy-hexa-decanoyl-ACP hydro-lyase (EC 4.2.1.59), no gene assigned.
- 15-methyl-trans-hexa-dec-2-enoyl-ACP + H+ + NADH => 15-methyl-hexa-decanoyl-ACP + NAD+ in the cytosol. 15-methyl-trans-hexa-dec-2-enoyl-ACPNAD+ oxidoreductase (A-specific) (EC 1.3.1.9), encoded by CJE16_RS06960.
- 2-methylbutanoyl-ACP,2-methylbutyryl-ACP + H+ + Malonyl-[acyl-carrier protein] => 4-methyl-3-oxo-hexanoyl-ACP + acyl carrier protein + CO2 in the cytosol. 4-methyl-3-oxo-hexanoyl-ACPmalonyl-[acyl-carrier-protein] C-acyltransferase (decarboxylating) (EC 2.3.1.41), encoded by CJE16_RS03945 and (CJE16_RS05685 or CJE16_RS01115).
- 4-methyl-3-oxo-hexanoyl-ACP + H+ + NADPH <=> 4-methyl-3-hydroxy-hexanoyl-ACP + NADP+ in the cytosol. 4-methyl-3-oxo-hexanoyl-ACPNADP+ oxidoreductase (EC 1.1.1.100), encoded by CJE16_RS03980 or CJE16_RS00640.
- 4-methyl-3-hydroxy-hexanoyl-ACP => 4-methyl-trans-hex-2-enoyl-ACP + H2O in the cytosol. 4-methyl-3-hydroxy-hexanoyl-ACP hydro-lyase (EC 4.2.1.59), no gene assigned.
- 4-methyl-trans-hex-2-enoyl-ACP + H+ + NADH => 4-methyl-hexanoyl-ACP + NAD+ in the cytosol. 4-methyl-trans-hex-2-enoyl-ACPNAD+ oxidoreductase (A-specific) (EC 1.3.1.9), encoded by CJE16_RS06960.
- 4-methyl-hexanoyl-ACP + H+ + Malonyl-[acyl-carrier protein] => 6-methyl-3-oxo-octanoyl-ACP + acyl carrier protein + CO2 in the cytosol. 4-methyl-hexanoyl-ACPmalonyl-[acyl-carrier-protein] C-acyltransferase (decarboxylating) (EC 2.3.1.41), encoded by CJE16_RS03945 and (CJE16_RS05685 or CJE16_RS01115).
- 6-methyl-3-oxo-octanoyl-ACP + H+ + NADPH <=> 6-methyl-3-hydroxy-octanoyl-ACP + NADP+ in the cytosol. 6-methyl-3-oxo-octanoyl-ACPNADP+ oxidoreductase (EC 1.1.1.100), encoded by CJE16_RS03980 or CJE16_RS00640.
- 6-methyl-3-hydroxy-octanoyl-ACP => 6-methyl-trans-oct-2-enoyl-ACP + H2O in the cytosol. 6-methyl-3-hydroxy-octanoyl-ACP hydro-lyase (EC 4.2.1.59), no gene assigned.
- 6-methyl-trans-oct-2-enoyl-ACP + H+ + NADH => 6-methyl-octanoyl-ACP + NAD+ in the cytosol. 6-methyl-trans-oct-2-enoyl-ACPNAD+ oxidoreductase (A-specific) (EC 1.3.1.9), encoded by CJE16_RS06960.
- 6-methyl-octanoyl-ACP + H+ + Malonyl-[acyl-carrier protein] => 8-methyl-3-oxo-decanoyl-ACP + acyl carrier protein + CO2 in the cytosol. 6-methyl-octanoyl-ACPmalonyl-[acyl-carrier-protein] C-acyltransferase (decarboxylating) (EC 2.3.1.41), encoded by CJE16_RS03945 and (CJE16_RS05685 or CJE16_RS01115).
- 8-methyl-3-oxo-decanoyl-ACP + H+ + NADPH <=> 8-methyl-3-hydroxy-decanoyl-ACP + NADP+ in the cytosol. 8-methyl-3-oxo-decanoyl-ACPNADP+ oxidoreductase (EC 1.1.1.100), encoded by CJE16_RS00640 or CJE16_RS03980.
- 8-methyl-3-hydroxy-decanoyl-ACP => 8-methyl-trans-dec-2-enoyl-ACP + H2O in the cytosol. 8-methyl-3-hydroxy-decanoyl-ACP hydro-lyase (EC 4.2.1.59), no gene assigned.
- 8-methyl-trans-dec-2-enoyl-ACP + H+ + NADH => 8-methyl-decanoyl-ACP + NAD+ in the cytosol. 8-methyl-trans-dec-2-enoyl-ACPNAD+ oxidoreductase (A-specific) (EC 1.3.1.9), encoded by CJE16_RS06960.
- 8-methyl-decanoyl-ACP + H+ + Malonyl-[acyl-carrier protein] => 10-methyl-3-oxo-dodecanoyl-ACP + acyl carrier protein + CO2 in the cytosol. 8-methyl-decanoyl-ACPmalonyl-[acyl-carrier-protein] C-acyltransferase (decarboxylating) (EC 2.3.1.41), encoded by CJE16_RS03945 and (CJE16_RS05685 or CJE16_RS01115).
- 10-methyl-3-oxo-dodecanoyl-ACP + H+ + NADPH <=> 10-methyl-3-hydroxy-dodecanoyl-ACP + NADP+ in the cytosol. 10-methyl-3-oxo-dodecanoyl-ACPNADP+ oxidoreductase (EC 1.1.1.100), encoded by CJE16_RS03980 or CJE16_RS00640.
- 10-methyl-3-hydroxy-dodecanoyl-ACP => 10-methyl-trans-dodec-2-enoyl-ACP + H2O in the cytosol. 10-methyl-3-hydroxy-dodecanoyl-ACP hydro-lyase (EC 4.2.1.59), no gene assigned.
- 10-methyl-trans-dodec-2-enoyl-ACP + H+ + NADH => 10-methyl-dodecanoyl-ACP + NAD+ in the cytosol. 10-methyl-trans-dodec-2-enoyl-ACPNAD+ oxidoreductase (A-specific) (EC 1.3.1.9), encoded by CJE16_RS06960.
- 10-methyl-dodecanoyl-ACP + H+ + Malonyl-[acyl-carrier protein] => 12-methyl-3-oxo-tetra-decanoyl-ACP + acyl carrier protein + CO2 in the cytosol. 10-methyl-dodecanoyl-ACPmalonyl-[acyl-carrier-protein] C-acyltransferase (decarboxylating) (EC 2.3.1.41), encoded by (CJE16_RS01115 or CJE16_RS05685) and CJE16_RS03945.
- 12-methyl-3-oxo-tetra-decanoyl-ACP + H+ + NADPH <=> 12-methyl-3-hydroxy-tetra-decanoyl-ACP + NADP+ in the cytosol. 12-methyl-3-oxo-tetra-decanoyl-ACPNADP+ oxidoreductase (EC 1.1.1.100), encoded by CJE16_RS00640 or CJE16_RS03980.
- 12-methyl-3-hydroxy-tetra-decanoyl-ACP => 12-methyl-trans-tetra-dec-2-enoyl-ACP + H2O in the cytosol. 12-methyl-3-hydroxy-tetra-decanoyl-ACP hydro-lyase (EC 4.2.1.59), no gene assigned.
- 12-methyl-trans-tetra-dec-2-enoyl-ACP + H+ + NADH => 12-methyl-tetra-decanoyl-ACP + NAD+ in the cytosol. 12-methyl-trans-tetra-dec-2-enoyl-ACPNAD+ oxidoreductase (A-specific) (EC 1.3.1.9), encoded by CJE16_RS06960.
- 12-methyl-tetra-decanoyl-ACP + H+ + Malonyl-[acyl-carrier protein] => 14-methyl-3-oxo-hexa-decanoyl-ACP + acyl carrier protein + CO2 in the cytosol. 12-methyl-tetra-decanoyl-ACPmalonyl-[acyl-carrier-protein] C-acyltransferase (decarboxylating) (EC 2.3.1.41), encoded by (CJE16_RS01115 or CJE16_RS05685) and CJE16_RS03945.
- 14-methyl-3-oxo-hexa-decanoyl-ACP + H+ + NADPH <=> 14-methyl-3-hydroxy-hexa-decanoyl-ACP + NADP+ in the cytosol. 14-methyl-3-oxo-hexa-decanoyl-ACPNADP+ oxidoreductase (EC 1.1.1.100), encoded by CJE16_RS03980 or CJE16_RS00640.
- 14-methyl-3-hydroxy-hexa-decanoyl-ACP => 14-methyl-trans-hexa-dec-2-enoyl-ACP + H2O in the cytosol. 14-methyl-3-hydroxy-hexa-decanoyl-ACP hydro-lyase (EC 4.2.1.59), no gene assigned.
- 14-methyl-trans-hexa-dec-2-enoyl-ACP + H+ + NADH => 14-methyl-hexa-decanoyl-ACP + NAD+ in the cytosol. 14-methyl-trans-hexa-dec-2-enoyl-ACPNAD+ oxidoreductase (A-specific) (EC 1.3.1.9), encoded by CJE16_RS06960.
- 10-methyl-trans-undec-2-enoyl-ACP + H+ + NADH => 10-methyl-undecanoyl-ACP + NAD+ in the cytosol. 10-methyl-trans-undec-2-enoyl-ACPNAD+ oxidoreductase (A-specific) (EC 1.3.1.9), encoded by CJE16_RS06960.
- 10-methyl-undecanoyl-ACP + H+ + Malonyl-[acyl-carrier protein] => 12-methyl-3-oxo-tridecanoyl-ACP + acyl carrier protein + CO2 in the cytosol. 10-methyl-undecanoyl-ACPmalonyl-[acyl-carrier-protein] C-acyltransferase (decarboxylating) (EC 2.3.1.41), encoded by (CJE16_RS01115 or CJE16_RS05685) and CJE16_RS03945.
- 12-methyl-3-oxo-tridecanoyl-ACP + H+ + NADPH <=> 12-methyl-3-hydroxy-tridecanoyl-ACP + NADP+ in the cytosol. 12-methyl-3-oxo-tridecanoyl-ACPNADP+ oxidoreductase (EC 1.1.1.100), encoded by CJE16_RS03980 or CJE16_RS00640.
- 12-methyl-trans-tridec-2-enoyl-ACP + H+ + NADH => 12-methyl-tridecanoyl-ACP + NAD+ in the cytosol. 12-methyl-trans-tridec-2-enoyl-ACPNAD+ oxidoreductase (A-specific) (EC 1.3.1.9), encoded by CJE16_RS06960.
- 12-methyl-tridecanoyl-ACP + H+ + Malonyl-[acyl-carrier protein] => 14-methyl-3-oxo-pentadecanoyl-ACP + acyl carrier protein + CO2 in the cytosol. 12-methyl-tridecanoyl-ACPmalonyl-[acyl-carrier-protein] C-acyltransferase (decarboxylating) (EC 2.3.1.41), encoded by (CJE16_RS05685 or CJE16_RS01115) and CJE16_RS03945.
- 14-methyl-3-oxo-pentadecanoyl-ACP + H+ + NADPH <=> 14-methyl-3-hydroxy-pentadecanoyl-ACP + NADP+ in the cytosol. 14-methyl-3-oxo-pentadecanoyl-ACPNADP+ oxidoreductase (EC 1.1.1.100), encoded by CJE16_RS00640 or CJE16_RS03980.
- 14-methyl-trans-pentadec-2-enoyl-ACP + H+ + NADH => 14-methyl-pentadecanoyl-ACP + NAD+ in the cytosol. 14-methyl-trans-pentadec-2-enoyl-ACPNAD+ oxidoreductase (A-specific) (EC 1.3.1.9), encoded by CJE16_RS06960.
- 4-methyl-trans-pent-2-enoyl-ACP + H+ + NADH => 4-methyl-pentanoyl-ACP + NAD+ in the cytosol. 4-methyl-trans-pent-2-enoyl-ACPNAD+ oxidoreductase (A-specific) (EC 1.3.1.9), encoded by CJE16_RS06960.
- 4-methyl-pentanoyl-ACP + H+ + Malonyl-[acyl-carrier protein] => 6-methyl-3-oxo-heptanoyl-ACP + acyl carrier protein + CO2 in the cytosol. 4-methyl-pentanoyl-ACPmalonyl-[acyl-carrier-protein] C-acyltransferase (decarboxylating) (EC 2.3.1.41), encoded by CJE16_RS03945 and (CJE16_RS05685 or CJE16_RS01115).
- 6-methyl-3-oxo-heptanoyl-ACP + H+ + NADPH <=> 6-methyl-3-hydroxy-heptanoyl-ACP + NADP+ in the cytosol. 6-methyl-3-oxo-heptanoyl-ACPNADP+ oxidoreductase (EC 1.1.1.100), encoded by CJE16_RS00640 or CJE16_RS03980.
- 6-methyl-trans-hept-2-enoyl-ACP + H+ + NADH => 6-methyl-heptanoyl-ACP + NAD+ in the cytosol. 6-methyl-trans-hept-2-enoyl-ACPNAD+ oxidoreductase (A-specific) (EC 1.3.1.9), encoded by CJE16_RS06960.
- 6-methyl-heptanoyl-ACP + H+ + Malonyl-[acyl-carrier protein] => 8-methyl-3-oxo-nonanoyl-ACP + acyl carrier protein + CO2 in the cytosol. 6-methyl-heptanoyl-ACPmalonyl-[acyl-carrier-protein] C-acyltransferase (decarboxylating) (EC 2.3.1.41), encoded by (CJE16_RS05685 or CJE16_RS01115) and CJE16_RS03945.
- 8-methyl-3-oxo-nonanoyl-ACP + H+ + NADPH <=> 8-methyl-3-hydroxy-nonanoyl-ACP + NADP+ in the cytosol. 8-methyl-3-oxo-nonanoyl-ACPNADP+ oxidoreductase (EC 1.1.1.100), encoded by CJE16_RS03980 or CJE16_RS00640.
- 8-methyl-trans-non-2-enoyl-ACP + H+ + NADH => 8-methyl-nonanoyl-ACP + NAD+ in the cytosol. 8-methyl-trans-non-2-enoyl-ACPNAD+ oxidoreductase (A-specific) (EC 1.3.1.9), encoded by CJE16_RS06960.
- 8-methyl-nonanoyl-ACP + H+ + Malonyl-[acyl-carrier protein] => 10-methyl-3-oxo-undecanoyl-ACP + acyl carrier protein + CO2 in the cytosol. 8-methyl-nonanoyl-ACPmalonyl-[acyl-carrier-protein] C-acyltransferase (decarboxylating) (EC 2.3.1.41), encoded by CJE16_RS03945 and (CJE16_RS05685 or CJE16_RS01115).
- 10-methyl-3-oxo-undecanoyl-ACP + H+ + NADPH <=> 10-methyl-3-hydroxy-undecanoyl-ACP + NADP+ in the cytosol. 10-methyl-3-oxo-undecanoyl-ACPNADP+ oxidoreductase (EC 1.1.1.100), encoded by CJE16_RS00640 or CJE16_RS03980.
- Acetyl-ACP + H+ + Malonyl-[acyl-carrier protein] => acyl carrier protein + Acetoacetyl-ACP + CO2 in the cytosol. beta-ketoacyl-ACP synthase (EC 2.3.1.41), encoded by CJE16_RS03945 and (CJE16_RS05685 or CJE16_RS01115).
- Acetoacetyl-ACP + H+ + NADPH <=> (3R)-3-Hydroxyacyl-[acyl-carrier protein] + NADP+ in the cytosol. 3-oxoacyl-[acyl-carrier-protein] reductase (n-C4:0) (EC 1.1.1.100), encoded by (CJE16_RS03980 or CJE16_RS00640) or WP_002858551.1.
- (3R)-3-Hydroxyacyl-[acyl-carrier protein] => But-2-enoyl-[acyl-carrier protein] + H2O in the cytosol. 3-hydroxyacyl-[acyl-carrier-protein] dehydratase (n-C4:0) (EC 4.2.1.59), no gene assigned.
- But-2-enoyl-[acyl-carrier protein] + H+ + NADH => Butyryl-ACP (n-C4:0ACP) + NAD+ in the cytosol. enoyl-[acyl-carrier-protein] reductase (NADH) (n-C4:0) (EC 1.3.1.9), encoded by CJE16_RS06960.
- Butyryl-ACP (n-C4:0ACP) + H+ + Malonyl-[acyl-carrier protein] => 3-Oxohexanoyl-[acyl-carrier protein] + acyl carrier protein + CO2 in the cytosol. 3-oxoacyl-[acyl-carrier-protein] synthase (n-C6:0) (EC 2.3.1.41), encoded by CJE16_RS03945 and (CJE16_RS01115 or CJE16_RS05685).
- 3-Oxohexanoyl-[acyl-carrier protein] + H+ + NADPH <=> (R)-3-Hydroxyhexanoyl-[acyl-carrier protein] + NADP+ in the cytosol. 3-oxoacyl-[acyl-carrier-protein] reductase (n-C6:0) (EC 1.1.1.100), encoded by (CJE16_RS03980 or CJE16_RS00640) or WP_002858551.1.
- (R)-3-Hydroxyhexanoyl-[acyl-carrier protein] => H2O + trans-Hex-2-enoyl-[acyl-carrier protein] in the cytosol. 3-hydroxyacyl-[acyl-carrier-protein] dehydratase (n-C6:0) (EC 4.2.1.59), no gene assigned.
- H+ + NADH + trans-Hex-2-enoyl-[acyl-carrier protein] => Hexanoyl-ACP (n-C6:0ACP) + NAD+ in the cytosol. enoyl-[acyl-carrier-protein] reductase (NADH) (n-C6:0) (EC 1.3.1.9), encoded by CJE16_RS06960.
- H+ + Hexanoyl-ACP (n-C6:0ACP) + Malonyl-[acyl-carrier protein] => 3-Oxooctanoyl-[acyl-carrier protein] + acyl carrier protein + CO2 in the cytosol. 3-oxoacyl-[acyl-carrier-protein] synthase (n-C8:0) (EC 2.3.1.41), encoded by CJE16_RS03945 and (CJE16_RS05685 or CJE16_RS01115).
- 3-Oxooctanoyl-[acyl-carrier protein] + H+ + NADPH <=> (R)-3-Hydroxyoctanoyl-[acyl-carrier protein] + NADP+ in the cytosol. 3-oxoacyl-[acyl-carrier-protein] reductase (n-C8:0) (EC 1.1.1.100), encoded by (CJE16_RS03980 or CJE16_RS00640) or WP_002858551.1.
- (R)-3-Hydroxyoctanoyl-[acyl-carrier protein] => H2O + trans-Oct-2-enoyl-[acyl-carrier protein] in the cytosol. 3-hydroxyacyl-[acyl-carrier-protein] dehydratase (n-C8:0) (EC 4.2.1.59), no gene assigned.
- H+ + NADH + trans-Oct-2-enoyl-[acyl-carrier protein] => NAD+ + Octanoyl-ACP (n-C8:0ACP) in the cytosol. enoyl-[acyl-carrier-protein] reductase (NADH) (n-C8:0) (EC 1.3.1.9), encoded by CJE16_RS06960.
- H+ + Malonyl-[acyl-carrier protein] + Octanoyl-ACP (n-C8:0ACP) => 3-Oxodecanoyl-[acyl-carrier protein] + acyl carrier protein + CO2 in the cytosol. 3-oxoacyl-[acyl-carrier-protein] synthase (n-C10:0) (EC 2.3.1.41), encoded by CJE16_RS03945 and (CJE16_RS01115 or CJE16_RS05685).
- 3-Oxodecanoyl-[acyl-carrier protein] + H+ + NADPH <=> (R)-3-Hydroxydecanoyl-[acyl-carrier protein] + NADP+ in the cytosol. 3-oxoacyl-[acyl-carrier-protein] reductase (n-C10:0) (EC 1.1.1.100), encoded by (CJE16_RS00640 or CJE16_RS03980) or WP_002858551.1.
- (R)-3-Hydroxydecanoyl-[acyl-carrier protein] => H2O + trans-Dec-2-enoyl-[acyl-carrier protein] in the cytosol. 3-hydroxyacyl-[acyl-carrier-protein] dehydratase (n-C10:0) (EC 4.2.1.59), no gene assigned.
- H+ + NADH + trans-Dec-2-enoyl-[acyl-carrier protein] => Decanoyl-ACP (n-C10:0ACP) + NAD+ in the cytosol. enoyl-[acyl-carrier-protein] reductase (NADH) (n-C10:0) (EC 1.3.1.9), encoded by CJE16_RS06960.
- Decanoyl-ACP (n-C10:0ACP) + H+ + Malonyl-[acyl-carrier protein] => 3-Oxododecanoyl-[acyl-carrier protein] + acyl carrier protein + CO2 in the cytosol. 3-oxoacyl-[acyl-carrier-protein] synthase (n-C12:0) (EC 2.3.1.41), encoded by CJE16_RS03945 and (CJE16_RS05685 or CJE16_RS01115).
- 3-Oxododecanoyl-[acyl-carrier protein] + H+ + NADPH <=> (R)-3-Hydroxydodecanoyl-[acyl-carrier protein] + NADP+ in the cytosol. 3-oxoacyl-[acyl-carrier-protein] reductase (n-C12:0) (EC 1.1.1.100), encoded by (CJE16_RS00640 or CJE16_RS03980) or WP_002858551.1.
- (R)-3-Hydroxydodecanoyl-[acyl-carrier protein] => H2O + trans-Dodec-2-enoyl-[acyl-carrier protein] in the cytosol. 3-hydroxyacyl-[acyl-carrier-protein] dehydratase (n-C12:0) (EC 4.2.1.59), no gene assigned.
- H+ + NADH + trans-Dodec-2-enoyl-[acyl-carrier protein] => Dodecanoyl-ACP (n-C12:0ACP) + NAD+ in the cytosol. enoyl-[acyl-carrier-protein] reductase (NADH) (n-C12:0) (EC 1.3.1.9), encoded by CJE16_RS06960.
- Dodecanoyl-ACP (n-C12:0ACP) + H+ + Malonyl-[acyl-carrier protein] => 3-Oxotetradecanoyl-[acyl-carrier protein] + acyl carrier protein + CO2 in the cytosol. 3-oxoacyl-[acyl-carrier-protein] synthase (n-C14:0) (EC 2.3.1.41), encoded by (CJE16_RS01115 or CJE16_RS05685) and CJE16_RS03945.
- 3-Oxotetradecanoyl-[acyl-carrier protein] + H+ + NADPH <=> (R)-3-Hydroxytetradecanoyl-[acyl-carrier protein] + NADP+ in the cytosol. 3-oxoacyl-[acyl-carrier-protein] reductase (n-C14:0) (EC 1.1.1.100), encoded by (CJE16_RS03980 or CJE16_RS00640) or WP_002858551.1.
- (R)-3-Hydroxytetradecanoyl-[acyl-carrier protein] => H2O + trans-Tetradec-2-enoyl-[acyl-carrier protein] in the cytosol. 3-hydroxyacyl-[acyl-carrier-protein] dehydratase (n-C14:0) (EC 4.2.1.59), no gene assigned.
- H+ + NADH + trans-Tetradec-2-enoyl-[acyl-carrier protein] => Myristoyl-ACP (n-C14:0ACP) + NAD+ in the cytosol. enoyl-[acyl-carrier-protein] reductase (NADH) (n-C14:0) (EC 1.3.1.9), encoded by CJE16_RS06960.
- H+ + Malonyl-[acyl-carrier protein] + Myristoyl-ACP (n-C14:0ACP) => 3-Oxohexadecanoyl-[acyl-carrier protein] + acyl carrier protein + CO2 in the cytosol. 3-oxoacyl-[acyl-carrier-protein] synthase (n-C16:0) (EC 2.3.1.41), encoded by (CJE16_RS05685 or CJE16_RS01115) and CJE16_RS03945.
- 3-Oxohexadecanoyl-[acyl-carrier protein] + H+ + NADPH <=> R-3-hydroxypalmitoyl-[acyl-carrier protein] + NADP+ in the cytosol. 3-oxoacyl-[acyl-carrier-protein] reductase (n-C16:0) (EC 1.1.1.100), encoded by (CJE16_RS00640 or CJE16_RS03980) or WP_002858551.1.
- R-3-hydroxypalmitoyl-[acyl-carrier protein] => H2O + trans-Hexadec-2-enoyl-[acyl-carrier protein] in the cytosol. 3-hydroxyacyl-[acyl-carrier-protein] dehydratase (n-C16:0) (EC 4.2.1.59), no gene assigned.
- H+ + NADH + trans-Hexadec-2-enoyl-[acyl-carrier protein] => NAD+ + Palmitoyl-ACP (n-C16:0ACP) in the cytosol. enoyl-[acyl-carrier-protein] reductase (NADH) (n-C16:0) (EC 1.3.1.9), encoded by CJE16_RS06960.
- H+ + Malonyl-[acyl-carrier protein] + Palmitoyl-ACP (n-C16:0ACP) => 3-Oxooctadecanoyl-[acyl-carrier protein] + acyl carrier protein + CO2 in the cytosol. 3-oxoacyl-[acyl-carrier-protein] synthase (n-C18:0) (EC 2.3.1.41), encoded by CJE16_RS03945 and (CJE16_RS01115 or CJE16_RS05685).
- 3-Oxooctadecanoyl-[acyl-carrier protein] + H+ + NADPH <=> (R)-3-Hydroxyoctadecanoyl-[acyl-carrier protein] + NADP+ in the cytosol. 3-oxoacyl-[acyl-carrier-protein] reductase (n-C18:0) (EC 1.1.1.100), encoded by CJE16_RS00640 or CJE16_RS03980.
- (R)-3-Hydroxyoctadecanoyl-[acyl-carrier protein] => H2O + trans-octadec-2-enoyl-[acyl-carrier protein] in the cytosol. 3-hydroxyacyl-[acyl-carrier-protein] dehydratase (n-C18:0) (EC 4.2.1.59), no gene assigned.
- H+ + NADH + trans-octadec-2-enoyl-[acyl-carrier protein] => NAD+ + Octadecanoyl-ACP (n-C18:0ACP) in the cytosol. enoyl-[acyl-carrier-protein] reductase (NADH) (n-C18:0) (EC 1.3.1.9), encoded by CJE16_RS06960.
- 3-Oxostearoyl-ACP + H+ + NADPH => 3-Hydroxystearoyl-ACP + NADP+ in the cytosol. Fatty Acid Synthase Polyunsaturated Fatty Acid Biosynthesis (EC 2.3.1.85), encoded by WP_002858551.1.